One subsystem of Path2Models BMID000000141983, a genome-scale metabolic model of Shewanella sp. (strain MR-7): 18 reactions and 22 genes.
The model assigns no subsystems; reactions are grouped by the KEGG pathway of their KEGG reaction, so a group may be only a fragment of its pathway. Arrows are two-way because the pipeline did not curate directions.

reaction | equation | compartment | EC | gene rule | PMID
Acetyl-CoA:acetyl-CoA C-acetyltransferase | CoA + acetoacetyl-CoA(4-) ⇌ 2 acetyl-CoA(4-) | intracellular | 2.3.1.16, 2.3.1.9 | Shewmr7_2664 | -
1-Deoxy-D-xylulose-5-phosphate pyruvate-lyase (carboxylating) | H(+) + pyruvate + D-glyceraldehyde 3-phosphate ⇌ CO(2) + 1-deoxy-D-xylulose 5-phosphate(2-) | intracellular | 2.2.1.7 | Shewmr7_2804 or MetaCyc_GHW6_2921_MONOMER | -
1-Deoxy-D-xylulose-5-phosphate isomeroreductase | H(+) + NADPH + 1-deoxy-D-xylulose 5-phosphate(2-) ⇌ 2-C-methyl-D-erythritol 4-phosphate(2-) + NADP(+) | intracellular | 1.1.1.267 | Shewmr7_2702 or MetaCyc_GHW6_2818_MONOMER | -
CTP: 2-C-Methyl-D-erythritol 4-phosphate cytidylyltransferase | H(+) + diphosphate(3-) + 4-CDP-2-C-methyl-D-erythritol(2-) ⇌ H(+) + 2-C-methyl-D-erythritol 4-phosphate(2-) + CTP(3-) | intracellular | 2.7.7.60 | Shewmr7_1188 or MetaCyc_GHW6_1229_MONOMER | -
dimethyallyl diphosphate:NADP+ oxidoreductase | Dimethylallyl diphosphate + H2O + NADP(+) ⇌ H(+) + NADPH + 1-hydroxy-2-methyl-2-(E)-butenyl 4-diphosphate | intracellular | 1.17.1.2 | Shewmr7_3036 or MetaCyc_GHW6_3155_MONOMER | -
(E)-4-hydroxy-3-methylbut-2-en-1-yl-diphosphate:oxidized ferredoxin oxidoreductase (hydrating) | H(+) + 2-C-methyl-D-erythritol 2,4-cyclic diphosphate(2-) + 2 reduced ferredoxin ⇌ 2 oxidized ferredoxin + H2O + 1-hydroxy-2-methyl-2-(E)-butenyl 4-diphosphate | intracellular | 1.17.7.1 | Shewmr7_1299 or MetaCyc_GHW6_1352_MONOMER | -
R08210 | Dimethylallyl diphosphate + H2O + NAD(+) ⇌ H(+) + NADH(2-) + 1-hydroxy-2-methyl-2-(E)-butenyl 4-diphosphate | intracellular | 1.17.1.2 | Shewmr7_3036 | -
isopentenyl-diphosphate:NAD(P)+ oxidoreductase | H2O + NADP(+) + Isopentenyl diphosphate ⇌ H(+) + NADPH + 1-hydroxy-2-methyl-2-(E)-butenyl 4-diphosphate | intracellular | 1.17.1.2 | Shewmr7_3036 or MetaCyc_GHW6_3155_MONOMER | -
isopentenyl-diphosphate:NAD+ oxidoreductase | H2O + NAD(+) + Isopentenyl diphosphate ⇌ H(+) + NADH(2-) + 1-hydroxy-2-methyl-2-(E)-butenyl 4-diphosphate | intracellular | 1.17.1.2 | Shewmr7_3036 | -
2-trans,6-trans-farnesol:NADP+ 1-oxidoreductase | H(+) + (2E,6E)-farnesal + NADPH ⇌ (2E,6E)-farnesol + NADP(+) | intracellular | 1.1.1.216 | - | -
ATP:4-(Cytidine 5'-diphospho)-2-C-methyl-D-erythritol 2-phosphotransferase | H(+) + 4-CDP-2-C-methyl-D-erythritol 2-phosphate + ADP ⇌ 4-CDP-2-C-methyl-D-erythritol(2-) + ATP | intracellular | 2.7.1.148 | Shewmr7_0794 or MetaCyc_GHW6_823_MONOMER | -
2-Phospho-4-(cytidine 5'-diphospho)-2-C-methyl-D-erythritol CMP-lyase (cyclizing) | 4-CDP-2-C-methyl-D-erythritol 2-phosphate ⇌ 2-C-methyl-D-erythritol 2,4-cyclic diphosphate(2-) + CMP | intracellular | 4.6.1.12 | Shewmr7_1189 or MetaCyc_GHW6_1230_MONOMER | -
Isopentenyl-diphosphate delta3-delta2-isomerase | Dimethylallyl diphosphate ⇌ Isopentenyl diphosphate | intracellular | 5.3.3.2 | - | -
GPPSYN-RXN | Dimethylallyl diphosphate + Isopentenyl diphosphate ⇌ Geranyl diphosphate + diphosphate(3-) | intracellular | 2.5.1.1, 2.5.1.10, 2.5.1.29 | Shewmr7_2803 | -
Geranyl-diphosphate:isopentenyl-diphosphate geranyltrans-transferase | Geranyl diphosphate + Isopentenyl diphosphate ⇌ diphosphate(3-) + Farnesyl diphosphate | intracellular | 2.5.1.1, 2.5.1.10, 2.5.1.29 | Shewmr7_2803 or MetaCyc_GHW6_2920_MONOMER | -
(2E,6E)-farnesyl-diphosphate:isopentenyl-diphosphate cistransferase (adding 8 isopentenyl units) | Farnesyl diphosphate + 8 Isopentenyl diphosphate ⇌ 8 diphosphate(3-) + Undecaprenyl diphosphate | intracellular | 2.5.1.31 | Shewmr7_2704 or MetaCyc_GHW6_2729_MONOMER or MetaCyc_GHW6_2820_MONOMER | -
(2E,6E)-farnesyl-diphosphate:isopentenyl-diphosphate farnesyltranstransferase (adding 5 isopentenyl units) | Farnesyl diphosphate + 5 Isopentenyl diphosphate ⇌ 5 diphosphate(3-) + all-trans-Octaprenyl diphosphate | intracellular | 2.5.1.90 | Shewmr7_3126 | -
(2E,6E)-farnesyl-diphosphate:isopentenyl-diphosphate farnesyltranstransferase (adding 4 isopentenyl units) | Farnesyl diphosphate + 4 Isopentenyl diphosphate ⇌ 4 diphosphate(3-) + all-trans-Heptaprenyl diphosphate | intracellular | 2.5.1.30 | MetaCyc_GHW6_3251_MONOMER | -

Genes: Shewmr7_2664, Shewmr7_2804, MetaCyc_GHW6_2921_MONOMER, Shewmr7_2702, MetaCyc_GHW6_2818_MONOMER, Shewmr7_1188, MetaCyc_GHW6_1229_MONOMER, Shewmr7_0794, MetaCyc_GHW6_823_MONOMER, Shewmr7_1189, MetaCyc_GHW6_1230_MONOMER, Shewmr7_1299, MetaCyc_GHW6_1352_MONOMER, Shewmr7_3036, MetaCyc_GHW6_3155_MONOMER, Shewmr7_2803, MetaCyc_GHW6_2920_MONOMER, Shewmr7_2704, MetaCyc_GHW6_2729_MONOMER, MetaCyc_GHW6_2820_MONOMER, Shewmr7_3126, MetaCyc_GHW6_3251_MONOMER

Subsystem: Terpenoid backbone biosynthesis